BU (cumbof/muODE): 3,6-anhydro-alpha-L-galactopyranose degradation
Organism: an organism or community that the file does not name
6 reactions and 4 genes.

1. ATP:2-dehydro-3-deoxy-D-gluconate 6-phosphotransferase, EC 2.7.1.178, 2.7.1.45
   ATP + 2-keto-3-deoxygluconate → H+ + ADP + 2-Keto-3-deoxy-6-phosphogluconate  (cytosol)
   Genes: CP102263_1_3173

2. 2-dehydro-3-deoxy-D-gluconate-6-phosphate D-glyceraldehyde-3-phosphate-lyase, EC 4.1.2.55, 4.1.2.14
   2-Keto-3-deoxy-6-phosphogluconate ⇌ Pyruvate + Glyceraldehyde3-phosphate  (cytosol)

3. 2-dehydro-3-deoxy-D-galactonate-6-phosphate D-glyceraldehyde-3-phosphate-lyase (pyruvate-forming), EC 4.1.2.55, 4.1.2.14
   2-Dehydro-3-deoxy-D-galactonate 6-phosphate ⇌ Pyruvate + Glyceraldehyde3-phosphate  (cytosol)

4. D-4-Hydroxy-2-oxoglutarate glyoxylate-lyase, EC 4.1.1.112
   (2R)-2-hydroxy-4-oxopentanedioate ⇌ Pyruvate + Glyoxalate  (cytosol)
   Genes: CP102263_1_1968 or CP102263_1_2145

5. 2-Dehydro-3-deoxy-D-gluconate:NAD+ 5-oxidoreductase, EC 1.1.1.127
   NAD + 2-keto-3-deoxygluconate ⇌ H+ + NADH + 2,5-Diketo-3-deoxy-D-gluconate  (cytosol)
   Genes: CP102263_1_881

6. ATP:2-dehydro-3-deoxy-D-gluconate 6-phosphotransferase, EC 2.7.1.178, 2.7.1.45
   ATP + 2-keto-3-deoxygluconate → H+ + ADP + 2-Dehydro-3-deoxy-D-galactonate 6-phosphate  (cytosol)
   Genes: CP102263_1_3173